One subsystem of 89014.75 (emmamglass/ProbioticsAndWomensHealth), a genome-scale metabolic model of Blautia luti: 17 reactions and 19 genes.
The model file names no subsystems; reactions are grouped by the subsystem or pathway that their identifiers have in BiGG, VMH, KEGG or MetaCyc, so a group may be only a fragment of its pathway.
The model names genes by KEGG entries, such as mdv:C5Q96_00430. These are probably homologs, not this organism's own genes.

1. Tyrosine Transaminase, EC 2.6.1.1, 2.6.1.5, 2.6.1.57
   L-Tyrosine + 2-Oxoglutarate <=> p-hydroxyphenylpyruvate + L-Glutamate  (cytosol)
   Genes: mdv:C5Q96_00430 or rob:CK5_16760 or blab:EYS05_08500

2. 4-Hydroxyphenylpyruvate-Dioxygenase-Rxn.E, EC 1.13.11.27
   O2 + p-hydroxyphenylpyruvate => Homogentisate + CO2  (cytosol)
   Genes: eam:EAMY_2050

3. 4-Hydroxybenzoyl-CoA hydrolase, EC 3.1.2.23
   4-Hydroxybenzoyl-CoA + H2O => 4-Hydroxybenzoate + CoA + H+  (cytosol)
   Genes: gsn:YC6258_02578

4. R05614, EC 2.1.1.64
   2-Octaprenyl-3-methyl-5-hydroxy-6-methoxy-1,4-benzoquinone + S-Adenosyl-L-methionine <=> Ubiquinone-8 + S-Adenosyl-homocysteine + 3 H+  (cytosol)
   Genes: mgm:Mmc1_2130

5. S-Adenosyl-L-Methionine:3-(All-Trans-Octaprenyl)Benzene-1,2-Diol 2-O-Methyltransferase, EC 2.1.1.222
   2-Octaprenyl-6-hydroxyphenol + S-Adenosyl-L-methionine <=> 2-Octaprenyl-6-methoxyphenol + S-Adenosyl-homocysteine + H+  (cytosol)
   Genes: mgm:Mmc1_2130

6. S-Adenosyl-L-Methionine:3-Polyprenylcatechol 1-O-Methyltransferase;, EC 2.1.1.-, 2.1.1.222
   3-Polyprenylcatechol + S-Adenosyl-L-methionine <=> 2-Polyprenyl-6-methoxyphenol + S-Adenosyl-homocysteine + H+  (cytosol)
   Genes: mgm:Mmc1_2130

7. R08781, EC 2.1.1.114, 2.1.1.64
   2-Polyprenyl-3-methyl-5-hydroxy-6-methoxy-1,4-benzoquinone + S-Adenosyl-L-methionine <=> S-Adenosyl-homocysteine + Q  (cytosol)
   Genes: mgm:Mmc1_2130

8. R08774, EC 2.1.1.201
   2-Polyprenyl-6-methoxy-1,4-benzoquinone + S-Adenosyl-L-methionine <=> 2-Polyprenyl-3-methyl-6-methoxy-1,4-benzoquinone + S-Adenosyl-homocysteine + H+  (cytosol)
   Genes: agv:OJF2_52580 or lga:LGAS_0051 or tbh:Tbon_07090 or mfi:DSM1535_1297 or tsu:Tresu_1685

9. S-Adenosyl-L-Methione:Demethylmenaquinone Methyltransferase, EC 2.1.1.163
   2dmmq7 + S-Adenosyl-L-methionine <=> S-Adenosyl-homocysteine + H+ + mql7  (cytosol)
   Genes: agv:OJF2_52580 or lga:LGAS_0051 or tbh:Tbon_07090 or mfi:DSM1535_1297 or tsu:Tresu_1685

10. S-adenosyl-L-methione:demethylmenaquinol methyltransferase, EC 2.1.1.163
   Demethylmenaquinol + S-Adenosyl-L-methionine <=> S-Adenosyl-homocysteine + H+ + Menaquinol  (cytosol)
   Genes: agv:OJF2_52580 or lga:LGAS_0051 or tbh:Tbon_07090 or mfi:DSM1535_1297 or tsu:Tresu_1685

11. Nadh:Menaquinone Oxidoreductase, EC 1.6.5.2
   NADH + H+ + mql7 <=> NAD + Menaquinol  (cytosol)
   Genes: lgl:AO203_08005 or tje:TJEJU_3584 or nth:Nther_0880 or dat:HRM2_16600 or lac:LBA1001

12. Sephchc Synthase, EC 2.2.1.9
   Isochorismate + 2-Oxoglutarate + H+ => 2-Succinyl-5-enolpyruvyl-6-hydroxy-3-cyclohexene-1-carboxylate + CO2  (cytosol)
   Genes: tpi:TREPR_2540

13. rxn03397_c, EC 2.1.1.201
   2-Octaprenyl-6-methoxy-1,4-benzoquinone + S-Adenosyl-L-methionine => 2-Octaprenyl-3-methyl-6-methoxy-1,4-benzoquinone + S-Adenosyl-homocysteine + H+  (cytosol)
   Genes: agv:OJF2_52580 or lga:LGAS_0051 or tbh:Tbon_07090 or mfi:DSM1535_1297 or tsu:Tresu_1685

14. rxn04674, EC 2.1.1.163
   Demethylphylloquinone + S-Adenosyl-L-methionine => Vitamin K1 + S-Adenosyl-homocysteine + H+  (cytosol)
   Genes: agv:OJF2_52580 or lga:LGAS_0051 or tbh:Tbon_07090 or mfi:DSM1535_1297 or tsu:Tresu_1685

15. 4-hydroxy-3-polyprenylbenzoate carboxy-lyase, EC 4.1.1.-
   2-Polyprenylphenol + CO2 <=> 4-Hydroxy-3-polyprenylbenzoate + H+  (cytosol)
   Genes: mgra:A4G16_04650

16. RXN-2562, EC 2.1.1.95
   delta-Tocopherol + S-Adenosyl-L-methionine => beta-Tocopherol + S-Adenosyl-homocysteine + H+  (cytosol)
   Genes: cwa:CwatDRAFT_0798

17. S-adenosyl-L-methionine:gamma-tocopherol 5-O-methyltransferase, EC 2.1.1.95
   gamma-Tocopherol + S-Adenosyl-L-methionine => Vitamin E + S-Adenosyl-homocysteine + H+  (cytosol)
   Genes: cwa:CwatDRAFT_0798

Subsystem: Ubiquinone and other terpenoid-quinone biosynthesis